EMBL GEMs Sphingomonas phyllosphaerae 5 2: Valine, leucine, and isoleucine metabolism
Organism: Sphingomonas phyllosphaerae 5 2
20 reactions and 18 genes.
The model file names no subsystems; reactions are grouped by the subsystem or pathway that their identifiers have in BiGG, VMH, KEGG or MetaCyc, so a group may be only a fragment of its pathway.

- H2O + (S)-3-Hydroxyisobutyryl-CoA → Coenzyme A + H+ + 3-Hydroxy-2-methylpropanoate in the cytosol. 3-hydroxyisobutyryl-CoA hydrolase (EC 3.1.2.4), no gene assigned.
- Nicotinamide adenine dinucleotide + 3-Hydroxy-2-methylpropanoate → H+ + Nicotinamide adenine dinucleotide - reduced + (S)-Methylmalonate semialdehyde in the cytosol. 3-hydroxyisobutyrate dehydrogenase (EC 1.1.1.35), encoded by WP_028056943.1.
- H+ + 2 Pyruvate → (S)-2-Acetolactate + CO2 in the cytosol. Acetolactate synthase (EC 2.2.1.6), encoded by WP_022687252.1 and WP_022687253.1.
- (R)-2,3-Dihydroxy-3-methylbutanoate + Nicotinamide adenine dinucleotide phosphate ⇌ (S)-2-Acetolactate + H+ + Nicotinamide adenine dinucleotide phosphate - reduced in the cytosol. Ketol-acid reductoisomerase (2,3-dihydroxy-3-methylbutanoate) (EC 1.1.1.86), encoded by WP_022687254.1.
- O2 + 2 Isobutyryl-CoA → 2 H2O + 2 2-Methylprop-2-enoyl-CoA in the cytosol. Acyl CoA dehydrogenase  isobutyryl CoA (EC 1.3.99.2), encoded by WP_022686166.1.
- (R)-2,3-Dihydroxy-3-methylbutanoate → 3-Methyl-2-oxobutanoate + H2O in the cytosol. Dihydroxy-acid dehydratase (2,3-dihydroxy-3-methylbutanoate) (EC 4.2.1.9), encoded by WP_022685166.1 or WP_022686571.1 or WP_022687110.1 or WP_022688011.1.
- 3-Methyl-2-oxobutanoate + Acetyl-CoA + H2O → 3-Carboxy-3-hydroxy-4-methylpentanoate + Coenzyme A + H+ in the cytosol. 2-isopropylmalate synthase (EC 2.3.3.13), encoded by WP_022687259.1.
- 2-Isopropylmaleate + H2O ⇌ 3-Carboxy-3-hydroxy-4-methylpentanoate in the cytosol. 2-isopropylmalate hydratase (EC 4.2.1.33), encoded by WP_022685299.1 or (WP_022685299.1 and WP_022685301.1).
- H2O + Nicotinamide adenine dinucleotide + L-Valine ⇌ 3-Methyl-2-oxobutanoate + H+ + Nicotinamide adenine dinucleotide - reduced + Ammonium in the cytosol. Valine dehydrogenase (EC 1.4.1.23, 1.4.1.9), encoded by WP_028056899.1.
- 2-Oxoglutarate + L-Valine ⇌ 3-Methyl-2-oxobutanoate + L-Glutamate in the cytosol. Valine transaminase (EC 2.6.1.6), encoded by WP_081645274.1.
- 2-Oxoglutarate + L-Isoleucine ⇌ (S)-3-Methyl-2-oxopentanoate + L-Glutamate in the cytosol. Isoleucine transaminase (EC 2.6.1.42), encoded by WP_081645274.1.
- 2-Oxoglutarate + L-Leucine ⇌ 4-Methyl-2-oxopentanoate + L-Glutamate in the cytosol. Leucine transaminase (EC 2.6.1.67), encoded by WP_081645274.1.
- H2O + L-Leucine + Nicotinamide adenine dinucleotide ⇌ 4-Methyl-2-oxopentanoate + H+ + Nicotinamide adenine dinucleotide - reduced + Ammonium in the cytosol. L leucine dehydrogenase (EC 1.4.1.9), encoded by WP_028056899.1.
- 3-Carboxy-2-hydroxy-4-methylpentanoate + Nicotinamide adenine dinucleotide → 3-Carboxy-4-methyl-2-oxopentanoate + H+ + Nicotinamide adenine dinucleotide - reduced in the cytosol. 3-isopropylmalate dehydrogenase (EC 1.1.1.85), encoded by WP_028056430.1.
- 3-Carboxy-4-methyl-2-oxopentanoate + H+ → 4-Methyl-2-oxopentanoate + CO2 in the cytosol. 2-Oxo-4-methyl-3-carboxypentanoate decarboxylation (EC 1.1.1.85), spontaneous (no gene).
- 3-Carboxy-2-hydroxy-4-methylpentanoate ⇌ 2-Isopropylmaleate + H2O in the cytosol. 3-isopropylmalate dehydratase (EC 4.2.1.33), encoded by WP_022685299.1 or (WP_022685299.1 and WP_022685301.1).
- L-Threonine → 2-Oxobutanoate + Ammonium in the cytosol. L-threonine deaminase (EC 4.3.1.19), encoded by WP_022685202.1 or WP_022687015.1 or WP_043130015.1.
- 2-Oxobutanoate + H+ + Pyruvate → (S)-2-Aceto-2-hydroxybutanoate + CO2 in the cytosol. 2-aceto-2-hydroxybutanoate synthase (EC 2.2.1.6), encoded by WP_022687252.1 and WP_022687253.1.
- (S)-2-Aceto-2-hydroxybutanoate + H+ + Nicotinamide adenine dinucleotide phosphate - reduced ⇌ (R)-2,3-Dihydroxy-3-methylpentanoate + Nicotinamide adenine dinucleotide phosphate in the cytosol. Ketol-acid reductoisomerase (2-Acetolactate) (EC 1.1.1.86), encoded by WP_022687254.1.
- (R)-2,3-Dihydroxy-3-methylpentanoate → (S)-3-Methyl-2-oxopentanoate + H2O in the cytosol. Dihydroxy-acid dehydratase (2,3-dihydroxy-3-methylpentanoate) (EC 4.2.1.9), encoded by WP_022685166.1 or WP_022686571.1 or WP_022687110.1 or WP_022688011.1.

Genes: WP_022687252.1, WP_022687253.1, WP_022686166.1, WP_022685166.1, WP_022686571.1, WP_022687110.1, WP_022688011.1, WP_028056943.1, WP_081645274.1, WP_028056430.1, WP_022685299.1, WP_022685301.1, WP_022687259.1, WP_022687254.1, WP_028056899.1, WP_022685202.1, WP_022687015.1, WP_043130015.1